AGORA2 Escherichia coli DEC3C: Vitamin B6 metabolism
Organism: Escherichia coli DEC3C
15 reactions and 20 genes.

reaction | equation | compartment | EC | gene rule | PMID
Erythrose 4-phosphate dehydrogenase | D-Erythrose 4-phosphate + H2O + NAD+ ⇌ 4-Phospho-D-erythronate + 2 H+ + NADH | cytosol | 1.2.1.72 | 868145.3.2782.peg or 868145.3.2783.peg | -
Erythronate 4-phosphate (4per) dehydrogenase | 4-Phospho-D-erythronate + NAD+ ⇌ H+ + NADH + 2-Oxo-3-hydroxy-4-phosphobutanoate | cytosol | 1.1.1.290 | 868145.3.3530_3.peg | -
O-Phospho-4-hydroxy-L-threonine:2-oxoglutarate aminotransferase | L-glutamate + 2-Oxo-3-hydroxy-4-phosphobutanoate ⇌ 2-Oxoglutarate + O-Phospho-4-hydroxy-L-threonine | cytosol | 2.6.1.52 | 868145.3.1182.peg | -
4-Hydroxy-L-threonine synthase | H2O + O-Phospho-4-hydroxy-L-threonine → 4-Hydroxy-L-threonine + phosphate | cytosol | 4.2.3.1 | BC35_RS23930 or WP_000781063.1 | -
NAD-dependent threonine 4-phosphate dehydrogenase | NAD+ + O-Phospho-4-hydroxy-L-threonine ⇌ 2-Amino-3-oxo-4-phosphonooxybutyrate + H+ + NADH | cytosol | 1.1.1.262 | 868145.3.262_6.peg | -
4-hydroxythreonine-4-phosphate dehydrogenase | 2-Amino-3-oxo-4-phosphonooxybutyrate + H+ → 3-Amino-2-oxopropyl phosphate + CO2 | cytosol | 1.1.1.262 | BC35_RS23685 or WP_000241259.1 | -
pyridoxine 5-phosphate synthase | 3-Amino-2-oxopropyl phosphate + 1-deoxy-D-xylulose 5-phosphate → 2 H2O + H+ + Pyridoxine 5-phosphate + phosphate | cytosol | 2.6.99.2 | 868145.3.3778.peg | -
Pyridoxine 5-Phosphate Oxidase | O2 + Pyridoxine 5-phosphate → Hydrogen peroxide + Pyridoxal 5-phosphate | cytosol | 1.4.3.5 | 868145.3.2631.peg | -
Pyridoxal 5-Phosphate Phosphatase | H2O + Pyridoxal 5-phosphate → phosphate + Pyridoxal | cytosol | 3.1.3.74 | 868145.3.973_16.peg | -
Pyridoxal Kinase | ATP + Pyridoxal → ADP + H+ + Pyridoxal 5-phosphate | cytosol | 2.7.1.35 | 868145.3.2629_11.peg or 868145.3.3627_11.peg | -
pyridoxine 5-phosphate oxidase (anaerboic | NAD+ + Pyridoxine 5-phosphate → H+ + NADH + Pyridoxal 5-phosphate | cytosol | 1.4.3.5 | - | -
4-(phosphonooxy)threonine:NAD oxidoreductase | NAD+ + O-Phospho-4-hydroxy-L-threonine ⇌ 3-Amino-2-oxopropyl phosphate + CO2 + NADH | cytosol | - | BC35_RS23685 or WP_000241259.1 | -
Pyridoxamine Kinase | ATP + Pyridoxamine → ADP + H+ + Pyridoxamine 5-phosphate | cytosol | 2.7.1.35 | (WP_001302086.1 or BC35_RS13575 or BC35_RS09215) or (BC35_RS23935 or WP_000241671.1) | -
Pyridoxamine 5-Phosphate Oxidase | H2O + O2 + Pyridoxamine 5-phosphate → Hydrogen peroxide + Ammonium + Pyridoxal 5-phosphate | cytosol | 1.4.3.5 | BC35_RS13565 | -
Pyridoxine Kinase | ATP + Pyridoxine → ADP + H+ + Pyridoxine 5-phosphate | cytosol | 2.7.1.35 | (BC35_RS13575 or WP_001302086.1 or BC35_RS09215) or (WP_000241671.1 or BC35_RS23935) | -